Carotenoid biosynthesis in an organism or community that the file does not name
Subsystem of bin_41 (msysbio/microbetag), a genome-scale metabolic model of an organism or community that the file does not name. It holds 3 reactions and 1 gene.
The model file names no subsystems; reactions are grouped by the subsystem or pathway that their identifiers have in BiGG, VMH, KEGG or MetaCyc, so a group may be only a fragment of its pathway.

reaction | equation | compartment | EC | gene rule | PMID
Geranylgeranyl-diphosphate:geranylgeranyl-diphosphate geranylgeranyltransferase | 2 Geranylgeranyl diphosphate -> Prephytoene diphosphate + PPi + H+ | cytosol | 2.5.1.32, 2.5.1.99 | bin_41.peg.6810 | -
prephytoene diphosphate:geranylgeranyl-diphosphate geranylgeranyltransferase | Prephytoene diphosphate -> Phytoene + PPi + H+ | cytosol | 2.5.1.32 | bin_41.peg.6810 | -
prephytoene diphosphate:geranylgeranyl-diphosphate geranylgeranyltransferase | Prephytoene diphosphate -> 15-cis-Phytoene + PPi + H+ | cytosol | 2.5.1.32 | bin_41.peg.6810 | -